# Cardiolipin Biosynthesis CL(22:5(7Z,10Z,13Z,16Z,19Z)/22:5(7Z,10Z,13Z,16Z,19Z)/18:1(9Z)/22:5(7Z,10Z,13Z,16Z,19Z)) (SMP0255410)

Organism: Homo sapiens
Category: Metabolite Pathway / Metabolic

## Reactions among these elements
1. Dihydroxyacetone phosphate + NADH => Glycerol 3-phosphate + NAD; enzyme: Glycerol-3-phosphate dehydrogenase [NAD(+)], cytoplasmic (GPD1)
2. Clupanodonoyl-CoA + Glycerol 3-phosphate => Coenzyme A + LysoPA(22:5(7Z,10Z,13Z,16Z,19Z)/0:0); enzyme: Glycerol-3-phosphate acyltransferase (GPAM)
3. LysoPA(22:5(7Z,10Z,13Z,16Z,19Z)/0:0) + Clupanodonoyl-CoA => PA(22:5(7Z,10Z,13Z,16Z,19Z)/22:5(7Z,10Z,13Z,16Z,19Z)) + Coenzyme A; enzyme: 1-Acyl-sn-glycerol-3-phosphate acyltransferase epsilon (AGPAT5)
4. Cytidine triphosphate + PA(22:5(7Z,10Z,13Z,16Z,19Z)/22:5(7Z,10Z,13Z,16Z,19Z)) => Pyrophosphate + CDP-DG(22:5(7Z,10Z,13Z,16Z,19Z)/22:5(7Z,10Z,13Z,16Z,19Z)); enzyme: Phosphatidate cytidylyltransferase 2 (CDS2)
5. CDP-DG(22:5(7Z,10Z,13Z,16Z,19Z)/22:5(7Z,10Z,13Z,16Z,19Z)) + Glycerol 3-phosphate => PGP(22:5(7Z,10Z,13Z,16Z,19Z)/22:5(7Z,10Z,13Z,16Z,19Z)) + Cytidine monophosphate; enzyme: CDP-diacylglycerol--glycerol-3-phosphate 3-phosphatidyltransferase, mitochondrial (PGS1)

## Proteins
Glycerol-3-phosphate dehydrogenase [NAD(+)], cytoplasmic (GPD1, P21695); 1-Acyl-sn-glycerol-3-phosphate acyltransferase epsilon (AGPAT5, Q9NUQ2); Phosphatidate cytidylyltransferase 2 (CDS2, O95674); CDP-diacylglycerol--glycerol-3-phosphate 3-phosphatidyltransferase, mitochondrial (PGS1, Q32NB8); Phosphatidylglycerophosphatase and protein-tyrosine phosphatase 1 (PTPMT1, Q8WUK0); Cardiolipin synthase (CRLS1, Q9UJA2); Glycerol-3-phosphate acyltransferase

## Genes in the diagram
GPAM

## Metabolites
CDP-DG(18:1(9Z)/22:5(7Z,10Z,13Z,16Z,19Z)); CDP-DG(22:5(7Z,10Z,13Z,16Z,19Z)/22:5(7Z,10Z,13Z,16Z,19Z)); Clupanodonoyl-CoA; Coenzyme A; Cytidine monophosphate; Cytidine triphosphate; Dihydroxyacetone phosphate; Glycerol 3-phosphate; Hydrogen Ion; LysoPA(22:5(7Z,10Z,13Z,16Z,19Z)/0:0); NAD; NADH; PA(22:5(7Z,10Z,13Z,16Z,19Z)/22:5(7Z,10Z,13Z,16Z,19Z)); PG(16:0/16:0); PGP(22:5(7Z,10Z,13Z,16Z,19Z)/22:5(7Z,10Z,13Z,16Z,19Z)); Phosphate; Pyrophosphate; Water

## Description
Cardiolipin (CL) is an important component of the inner mitochondrial membrane where it constitutes about 20% of the total lipid composition. It is essential for the optimal function of numerous enzymes that are involved in mitochondrial energy metabolism (Wikipedia). Cardiolipin biosynthesis occurs mainly in the mitochondria, but there also exists an alternative synthesis route for CDP-diacylglycerol that takes place in the endoplasmic reticulum. This second route may supplement this pathway. All membrane-localized enzymes are coloured dark green in the image. First, dihydroxyacetone phosphate (or glycerone phosphate) from glycolysis is used by the cytosolic enzyme glycerol-3-phosphate dehydrogenase [NAD(+)] to synthesize sn-glycerol 3-phosphate. Second, the mitochondrial outer membrane enzyme glycerol-3-phosphate acyltransferase esterifies an acyl-group to the sn-1 position of sn-glycerol 3-phosphate to form 1-acyl-sn-glycerol 3-phosphate (lysophosphatidic acid or LPA). Third, the enzyme 1-acyl-sn-glycerol-3-phosphate acyltransferase converts LPA into phosphatidic acid (PA or 1,2-diacyl-sn-glycerol 3-phosphate) by esterifying an acyl-group to the sn-2 position of the glycerol backbone. PA is then transferred to the inner mitochondrial membrane to continue cardiolipin synthesis. Fourth, magnesium-dependent phosphatidate cytidylyltransferase catalyzes the conversion of PA into CDP-diacylglycerol. Fifth, CDP-diacylglycerol--glycerol-3-phosphate 3-phosphatidyltransferase synthesizes phosphatidylglycerophosphate (PGP). Sixth, phosphatidylglycerophosphatase and protein-tyrosine phosphatase dephosphorylates PGP to form phosphatidylglycerol (PG). Last, cardiolipin synthase catalyzes the synthesis of cardiolipin by transferring a phosphatidyl group from a second CDP-diacylglycerol to PG. It requires a divalent metal cation cofactor.

## References
PMID 16678169, PMID 21173190, PMID 22409430, PMID 18238778, PMID 16460752, PMID 24549054, PMID 7772607, PMID 14702039, PMID 17974005